Pathway: Biosynthesis of cofactors - Staphylococcus epidermidis ATCC 12228
KEGG pathway sep01240
Organism: Staphylococcus epidermidis ATCC 12228 (Prokaryotes > Bacteria > Bacilli > Staphylococcus)
Genes are placed on KEGG's reference pathway by orthology. The organism may not use every step.
Class: Pathway map

Riboflavin biosynthesis, plants and bacteria, GTP => riboflavin/FMN/FAD (module M00125, complete in this genome):
Step 1: GTP => 2,5-Diamino-6-(5-phospho-D-ribosylamino)pyrimidin-4(3H)-one. GTP + 4 H2O <=> Formate + 2,5-Diamino-6-(5-phospho-D-ribosylamino)pyrimidin-4(3H)-one + 2 Orthophosphate (R00425, EC 3.5.4.25). Catalysed by 3,4-dihydroxy 2-butanone 4-phosphate synthase / GTP cyclohydrolase II: SE_1439.
Step 2: 2,5-Diamino-6-(5-phospho-D-ribosylamino)pyrimidin-4(3H)-one => 5-Amino-6-(5'-phosphoribosylamino)uracil. 2,5-Diamino-6-(5-phospho-D-ribosylamino)pyrimidin-4(3H)-one + H2O <=> 5-Amino-6-(5'-phosphoribosylamino)uracil + Ammonia (R03459, EC 3.5.4.26). Catalysed by diaminohydroxyphosphoribosylaminopyrimidine deaminase / 5-amino-6-(5-phosphoribosylamino)uracil reductase: SE_1441.
Step 3: 5-Amino-6-(5'-phosphoribosylamino)uracil => 5-Amino-6-(5'-phospho-D-ribitylamino)uracil. 5-Amino-6-(5'-phospho-D-ribitylamino)uracil + NADP+ <=> 5-Amino-6-(5'-phosphoribosylamino)uracil + NADPH + H+ (R03458, EC 1.1.1.193). Catalysed by diaminohydroxyphosphoribosylaminopyrimidine deaminase / 5-amino-6-(5-phosphoribosylamino)uracil reductase: SE_1441.
Step 4: 5-Amino-6-(5'-phospho-D-ribitylamino)uracil => 5-Amino-6-(1-D-ribitylamino)uracil. 5-Amino-6-(5'-phospho-D-ribitylamino)uracil + H2O <=> 5-Amino-6-(1-D-ribitylamino)uracil + Orthophosphate (R07280, EC 3.1.3.104). Catalysed by 5-amino-6-(5-phospho-D-ribitylamino)uracil phosphatase: SE_0670.
Step 5: New starting compound: D-Ribulose 5-phosphate => L-3,4-Dihydroxybutan-2-one 4-phosphate. D-Ribulose 5-phosphate <=> L-3,4-Dihydroxybutan-2-one 4-phosphate + Formate (R07281, EC 4.1.99.12). Catalysed by 3,4-dihydroxy 2-butanone 4-phosphate synthase / GTP cyclohydrolase II: SE_1439.
Step 6: 5-Amino-6-(1-D-ribitylamino)uracil + L-3,4-Dihydroxybutan-2-one 4-phosphate => 6,7-Dimethyl-8-(D-ribityl)lumazine. 5-Amino-6-(1-D-ribitylamino)uracil + L-3,4-Dihydroxybutan-2-one 4-phosphate <=> 6,7-Dimethyl-8-(D-ribityl)lumazine + 2 H2O + Orthophosphate (R04457, EC 2.5.1.78). Catalysed by 6,7-dimethyl-8-ribityllumazine synthase: SE_1438.
Step 7: 6,7-Dimethyl-8-(D-ribityl)lumazine => Riboflavin. 2 6,7-Dimethyl-8-(D-ribityl)lumazine <=> Riboflavin + 5-Amino-6-(1-D-ribitylamino)uracil (R00066, EC 2.5.1.9). Catalysed by riboflavin synthase: SE_1440.
Step 8: Riboflavin => FMN. ATP + Riboflavin <=> ADP + FMN (R00549, EC 2.7.1.26). Catalysed by riboflavin kinase / FMN adenylyltransferase: SE_0949.
Step 9: FMN => FAD. ATP + FMN <=> Diphosphate + FAD (R00161, EC 2.7.7.2). Catalysed by riboflavin kinase / FMN adenylyltransferase: SE_0949.

Menaquinone biosynthesis, chorismate (+ polyprenyl-PP) => menaquinol (module M00116, complete in this genome):
Step 1: Chorismate <=> Isochorismate (R01717, EC 5.4.4.2). Catalysed by menaquinone-specific isochorismate synthase: SE_0743.
Step 2: Isochorismate => 2-Succinyl-5-enolpyruvyl-6-hydroxy-3-cyclohexene-1-carboxylate. Isochorismate + 2-Oxoglutarate <=> 2-Succinyl-5-enolpyruvyl-6-hydroxy-3-cyclohexene-1-carboxylate + CO2 (R08165, EC 2.2.1.9). Catalysed by 2-succinyl-5-enolpyruvyl-6-hydroxy-3-cyclohexene-1-carboxylate synthase: SE_0744.
Step 3: 2-Succinyl-5-enolpyruvyl-6-hydroxy-3-cyclohexene-1-carboxylate => (1R,6R)-6-Hydroxy-2-succinylcyclohexa-2,4-diene-1-carboxylate. 2-Succinyl-5-enolpyruvyl-6-hydroxy-3-cyclohexene-1-carboxylate <=> (1R,6R)-6-Hydroxy-2-succinylcyclohexa-2,4-diene-1-carboxylate + Pyruvate (R08166, EC 4.2.99.20). Catalysed by 2-succinyl-6-hydroxy-2,4-cyclohexadiene-1-carboxylate synthase: SE_0745.
Step 4: (1R,6R)-6-Hydroxy-2-succinylcyclohexa-2,4-diene-1-carboxylate => 2-Succinylbenzoate. 2-Succinylbenzoate + H2O <=> (1R,6R)-6-Hydroxy-2-succinylcyclohexa-2,4-diene-1-carboxylate (R04031, EC 4.2.1.113). Catalysed by o-succinylbenzoate synthase: SE_1463.
Step 5: 2-Succinylbenzoate => 2-Succinylbenzoyl-CoA. ATP + 2-Succinylbenzoate + CoA <=> AMP + Diphosphate + 2-Succinylbenzoyl-CoA (R04030, EC 6.2.1.26). Catalysed by o-succinylbenzoate---CoA ligase: SE_1464.
Step 6: 2-Succinylbenzoyl-CoA => 1,4-Dihydroxy-2-naphthoyl-CoA. 2-Succinylbenzoyl-CoA <=> 1,4-Dihydroxy-2-naphthoyl-CoA + H2O (R07263, EC 4.1.3.36). Catalysed by naphthoate synthase: SE_0746.
Step 7: 1,4-Dihydroxy-2-naphthoyl-CoA => 1,4-Dihydroxy-2-naphthoate. 1,4-Dihydroxy-2-naphthoyl-CoA + H2O <=> 1,4-Dihydroxy-2-naphthoate + CoA (R07262, EC 3.1.2.28). Catalysed by 1,4-dihydroxy-2-naphthoyl-CoA hydrolase: SE_0638.
Step 8: 1,4-Dihydroxy-2-naphthoate + all-trans-Polyprenyl diphosphate => Demethylmenaquinol. all-trans-Polyprenyl diphosphate + 1,4-Dihydroxy-2-naphthoate <=> Demethylmenaquinol + Diphosphate + CO2 (R10757, EC 2.5.1.74). Catalysed by 1,4-dihydroxy-2-naphthoate polyprenyltransferase: SE_0741.
Step 9: Demethylmenaquinol => Menaquinol. Demethylmenaquinol + S-Adenosyl-L-methionine <=> Menaquinol + S-Adenosyl-L-homocysteine (R09736, EC 2.1.1.163). Catalysed by demethylmenaquinone methyltransferase / 2-methoxy-6-polyprenyl-1,4-benzoquinol methylase: SE_1158.

Heme biosynthesis, bacteria, glutamyl-tRNA => coproporphyrin III => heme (module M00926, complete in this genome):
Step 1: L-Glutamyl-tRNA(Glu) => (S)-4-Amino-5-oxopentanoate. L-Glutamyl-tRNA(Glu) + NADPH + H+ <=> (S)-4-Amino-5-oxopentanoate + tRNA(Glu) + NADP+ (R04109, EC 1.2.1.70). Catalysed by glutamyl-tRNA reductase: SE_1347.
Step 2: (S)-4-Amino-5-oxopentanoate => 5-Aminolevulinate. 5-Aminolevulinate <=> (S)-4-Amino-5-oxopentanoate (R02272, EC 5.4.3.8). Catalysed by glutamate-1-semialdehyde 2,1-aminomutase: SE_1342, SE_1548.
Step 3: 5-Aminolevulinate => Porphobilinogen. 2 5-Aminolevulinate <=> Porphobilinogen + 2 H2O (R00036, EC 4.2.1.24). Catalysed by porphobilinogen synthase: SE_1343.
Step 4: Porphobilinogen => Hydroxymethylbilane. 4 Porphobilinogen + H2O <=> Hydroxymethylbilane + 4 Ammonia (R00084, EC 2.5.1.61). Catalysed by hydroxymethylbilane synthase: SE_1345.
Step 5: Hydroxymethylbilane => Uroporphyrinogen III. Hydroxymethylbilane <=> Uroporphyrinogen III + H2O (R03165, EC 4.2.1.75). Catalysed by uroporphyrinogen-III synthase: SE_1344.
Step 6: Uroporphyrinogen III => Coproporphyrinogen III. Uroporphyrinogen III <=> Coproporphyrinogen III + 4 CO2 (R03197, EC 4.1.1.37). Catalysed by uroporphyrinogen decarboxylase: SE_1513.
Step 7: Coproporphyrinogen III => Coproporphyrin III. Coproporphyrinogen III + 3 Oxygen <=> Coproporphyrin III + 3 Hydrogen peroxide (R04178, EC 1.3.3.15). Catalysed by protoporphyrinogen/coproporphyrinogen III oxidase: SE_1511.
Step 8: Coproporphyrin III => Fe-coproporphyrin III. Fe-coproporphyrin III + 2 H+ <=> Coproporphyrin III + Fe2+ (R11329, EC 4.99.1.9). Catalysed by protoporphyrin/coproporphyrin ferrochelatase: SE_1512.
Step 9: Fe-coproporphyrin III => Heme. Fe-coproporphyrin III + 2 Hydrogen peroxide <=> Heme + 2 CO2 + 4 H2O (R11522, EC 1.3.98.5). Catalysed by hydrogen peroxide-dependent heme synthase: SE_0358.

Tetrahydrofolate biosynthesis, GTP => THF (module M00126, complete in this genome):
Step 1: GTP => Formamidopyrimidine nucleoside triphosphate. GTP + H2O <=> Formamidopyrimidine nucleoside triphosphate (R00428, EC 3.5.4.16). Catalysed by GTP cyclohydrolase IB: SE_0337.
Step 2: Formamidopyrimidine nucleoside triphosphate => 2,5-Diaminopyrimidine nucleoside triphosphate. Formamidopyrimidine nucleoside triphosphate + H2O <=> 2,5-Diaminopyrimidine nucleoside triphosphate + Formate (R05046, EC 3.5.4.16). Catalysed by GTP cyclohydrolase IB: SE_0337.
Step 3: 2,5-Diaminopyrimidine nucleoside triphosphate <=> 2,5-Diamino-6-(5'-triphosphoryl-3',4'-trihydroxy-2'-oxopentyl)-amino-4-oxopyrimidine (R05048, EC 3.5.4.16). Catalysed by GTP cyclohydrolase IB: SE_0337.
Step 4: 2,5-Diamino-6-(5'-triphosphoryl-3',4'-trihydroxy-2'-oxopentyl)-amino-4-oxopyrimidine => 7,8-Dihydroneopterin 3'-triphosphate. 7,8-Dihydroneopterin 3'-triphosphate + H2O <=> 2,5-Diamino-6-(5'-triphosphoryl-3',4'-trihydroxy-2'-oxopentyl)-amino-4-oxopyrimidine (R04639, EC 3.5.4.16). Catalysed by GTP cyclohydrolase IB: SE_0337.
Step 5: 7,8-Dihydroneopterin 3'-triphosphate => Dihydroneopterin phosphate. Reaction R04638. No gene is listed for this step.
Step 6: Dihydroneopterin phosphate => 7,8-Dihydroneopterin. Reaction R04621. No gene is listed for this step.
Alternative to steps 5-6: 7,8-Dihydroneopterin 3'-triphosphate => 7,8-Dihydroneopterin. 7,8-Dihydroneopterin 3'-triphosphate + 3 H2O <=> 7,8-Dihydroneopterin + 3 Orthophosphate (R04620, EC 3.1.3.1). Catalysed by alkaline phosphatase: SE_2197.
Step 7: 7,8-Dihydroneopterin => 6-(Hydroxymethyl)-7,8-dihydropterin. 7,8-Dihydroneopterin <=> Glycolaldehyde + 6-(Hydroxymethyl)-7,8-dihydropterin (R03504, EC 4.1.2.25). Catalysed by 7,8-dihydroneopterin aldolase/epimerase/oxygenase: SE_2268.
Step 8: 6-(Hydroxymethyl)-7,8-dihydropterin => 6-Hydroxymethyl-7,8-dihydropterin diphosphate. ATP + 6-(Hydroxymethyl)-7,8-dihydropterin <=> AMP + 6-Hydroxymethyl-7,8-dihydropterin diphosphate (R03503, EC 2.7.6.3). Catalysed by 2-amino-4-hydroxy-6-hydroxymethyldihydropteridine diphosphokinase: SE_2267.
Step 9: From the product of step 7: 6-(Hydroxymethyl)-7,8-dihydropterin => Dihydropteroate. 6-(Hydroxymethyl)-7,8-dihydropterin + 4-Aminobenzoate <=> Dihydropteroate + H2O (R03066, EC 2.5.1.15). Catalysed by dihydropteroate synthase: SE_2269.
Step 10: From the product of step 8: 6-Hydroxymethyl-7,8-dihydropterin diphosphate => Dihydropteroate. 6-Hydroxymethyl-7,8-dihydropterin diphosphate + 4-Aminobenzoate <=> Diphosphate + Dihydropteroate (R03067, EC 2.5.1.15). Catalysed by dihydropteroate synthase: SE_2269.
Step 11: Dihydropteroate => Dihydrofolate. ATP + Dihydropteroate + L-Glutamate <=> ADP + Orthophosphate + Dihydrofolate (R02237, EC 6.3.2.12, 6.3.2.17). Catalysed by dihydrofolate synthase / folylpolyglutamate synthase: SE_1338.
Step 12: Dihydrofolate <=> Tetrahydrofolate. Tetrahydrofolate + NAD+ <=> Dihydrofolate + NADH + H+ (R00936, EC 1.5.1.3). Catalysed by dihydrofolate reductase: SE_1119. Alternatively: Tetrahydrofolate + NADP+ <=> Dihydrofolate + NADPH + H+ (R00939, EC 1.5.1.3). Catalysed by dihydrofolate reductase: SE_1119.

Pyrimidine ribonucleotide biosynthesis, UMP => UDP/UTP,CDP/CTP (module M00052, complete in this genome):
Step 1: UMP <=> UDP. ATP + UMP <=> ADP + UDP (R00158, EC 2.7.4.22). Catalysed by uridylate kinase: SE_0934.
Step 2: UDP <=> UTP. ATP + UDP <=> ADP + UTP (R00156, EC 2.7.4.6). Catalysed by nucleoside-diphosphate kinase: SE_1156.
Step 3: UTP => CTP. ATP + UTP + Ammonia <=> ADP + Orthophosphate + CTP (R00571, EC 6.3.4.2). Catalysed by CTP synthase: SE_1725. Alternatively: ATP + UTP + L-Glutamine + H2O <=> ADP + Orthophosphate + CTP + L-Glutamate (R00573, EC 6.3.4.2). Catalysed by CTP synthase: SE_1725.
Step 4: CTP <=> CDP. ATP + CDP <=> ADP + CTP (R00570, EC 2.7.4.6). Catalysed by nucleoside-diphosphate kinase: SE_1156.

Pantothenate biosynthesis, valine/L-aspartate => pantothenate (module M00119, complete in this genome):
Step 1: L-Valine <=> 3-Methyl-2-oxobutanoic acid. L-Valine + 2-Oxoglutarate <=> 3-Methyl-2-oxobutanoic acid + L-Glutamate (R01214, EC 2.6.1.42). Catalysed by branched-chain amino acid aminotransferase: SE_0318.
Step 2: 3-Methyl-2-oxobutanoic acid => 2-Dehydropantoate. 5,10-Methylenetetrahydrofolate + 3-Methyl-2-oxobutanoic acid + H2O <=> Tetrahydrofolate + 2-Dehydropantoate (R01226, EC 2.1.2.11). Catalysed by 3-methyl-2-oxobutanoate hydroxymethyltransferase: SE_2141.
Step 3: 2-Dehydropantoate => (R)-Pantoate. (R)-Pantoate + NADP+ <=> 2-Dehydropantoate + NADPH + H+ (R02472, EC 1.1.1.169). Catalysed by 2-dehydropantoate 2-reductase: SE_2009, SE_2142.
Step 4: New starting compound: L-Aspartate => beta-Alanine. L-Aspartate <=> beta-Alanine + CO2 (R00489, EC 4.1.1.11). Catalysed by aspartate 1-decarboxylase: SE_2139.
Step 5: (R)-Pantoate + beta-Alanine => Pantothenate. ATP + (R)-Pantoate + beta-Alanine <=> AMP + Diphosphate + Pantothenate (R02473, EC 6.3.2.1). Catalysed by pantoate--beta-alanine ligase: SE_2140.

Coenzyme A biosynthesis, pantothenate => CoA (module M00120, complete in this genome):
Step 1: Pantothenate => D-4'-Phosphopantothenate. ATP + Pantothenate <=> ADP + D-4'-Phosphopantothenate (R03018, EC 2.7.1.33). Catalysed by type II pantothenate kinase: SE_1728.
Step 2: D-4'-Phosphopantothenate => (R)-4'-Phosphopantothenoyl-L-cysteine. CTP + D-4'-Phosphopantothenate + L-Cysteine <=> CMP + Diphosphate + (R)-4'-Phosphopantothenoyl-L-cysteine (R04231, EC 6.3.2.5). Catalysed by phosphopantothenoylcysteine decarboxylase / phosphopantothenate---cysteine ligase: SE_0887.
Step 3: (R)-4'-Phosphopantothenoyl-L-cysteine => Pantetheine 4'-phosphate. (R)-4'-Phosphopantothenoyl-L-cysteine <=> Pantetheine 4'-phosphate + CO2 (R03269, EC 4.1.1.36). Catalysed by phosphopantothenoylcysteine decarboxylase / phosphopantothenate---cysteine ligase: SE_0887.
Step 4: Pantetheine 4'-phosphate => Dephospho-CoA. ATP + Pantetheine 4'-phosphate <=> Diphosphate + Dephospho-CoA (R03035, EC 2.7.7.3). Catalysed by pantetheine-phosphate adenylyltransferase: SE_0824.
Step 5: Dephospho-CoA => CoA. ATP + Dephospho-CoA <=> ADP + CoA (R00130, EC 2.7.1.24). Catalysed by dephospho-CoA kinase: SE_1365.

Biotin biosynthesis, pimeloyl-ACP/CoA => biotin (module M00123, complete in this genome):
Step 1: Pimeloyl-[acyl-carrier protein] => 8-Amino-7-oxononanoate. Pimeloyl-[acyl-carrier protein] + L-Alanine <=> 8-Amino-7-oxononanoate + Acyl-carrier protein + CO2 (R10124, EC 2.3.1.47). Catalysed by 8-amino-7-oxononanoate synthase: SE_0181.
Step 2: New starting compound: Pimeloyl-CoA => 8-Amino-7-oxononanoate. Pimeloyl-CoA + L-Alanine <=> 8-Amino-7-oxononanoate + CoA + CO2 (R03210, EC 2.3.1.47). Catalysed by 8-amino-7-oxononanoate synthase: SE_0181.
Step 3: 8-Amino-7-oxononanoate => 7,8-Diaminononanoate. S-Adenosyl-L-methionine + 8-Amino-7-oxononanoate <=> S-Adenosyl-4-methylthio-2-oxobutanoate + 7,8-Diaminononanoate (R03231, EC 2.6.1.62). Catalysed by adenosylmethionine---8-amino-7-oxononanoate aminotransferase: SE_0180.
Step 4: 7,8-Diaminononanoate => Dethiobiotin. ATP + 7,8-Diaminononanoate + CO2 <=> ADP + Orthophosphate + Dethiobiotin (R03182, EC 6.3.3.3). Catalysed by dethiobiotin synthetase: SE_0179.
Step 5: Dethiobiotin => Biotin. Dethiobiotin + Sulfur donor + 2 S-Adenosyl-L-methionine + 2 e- + 2 H+ <=> Biotin + 2 L-Methionine + 2 5'-Deoxyadenosine (R01078, EC 2.8.1.6). Catalysed by biotin synthase: SE_0234.

Molybdenum cofactor biosynthesis, GTP => molybdenum cofactor (module M00880, complete in this genome):
Step 1: GTP => (8S)-3',8-Cyclo-7,8-dihydroguanosine 5'-triphosphate. GTP + S-Adenosyl-L-methionine + Reduced acceptor <=> (8S)-3',8-Cyclo-7,8-dihydroguanosine 5'-triphosphate + 5'-Deoxyadenosine + L-Methionine + Acceptor (R09394, EC 4.1.99.22). Catalysed by GTP 3',8-cyclase: SE_1841.
Step 2: (8S)-3',8-Cyclo-7,8-dihydroguanosine 5'-triphosphate => Precursor Z. (8S)-3',8-Cyclo-7,8-dihydroguanosine 5'-triphosphate + H2O <=> Precursor Z + Diphosphate (R11372, EC 4.6.1.17). Catalysed by cyclic pyranopterin monophosphate synthase: SE_1847.
Step 3: Precursor Z => Molybdopterin. Precursor Z + 2 Thiocarboxy-[sulfur-carrier protein] <=> Molybdopterin + 2 Sulfur-carrier protein (R09395, EC 2.8.1.12). Catalysed by molybdopterin synthase catalytic subunit: SE_1844.
Step 4: Molybdopterin => Adenylated molybdopterin. ATP + Molybdopterin <=> Diphosphate + Adenylated molybdopterin (R09726, EC 2.7.7.75). Catalysed by molybdopterin adenylyltransferase: SE_1848.
Step 5: Adenylated molybdopterin => Molybdoenzyme molybdenum cofactor. Adenylated molybdopterin + Molybdate <=> Molybdoenzyme molybdenum cofactor + AMP + H2O (R09735, EC 2.10.1.1). Catalysed by molybdopterin molybdotransferase: SE_1846.

Adenine ribonucleotide biosynthesis, IMP => ADP,ATP (module M00049, complete in this genome):
Step 1: IMP => N6-(1,2-Dicarboxyethyl)-AMP. GTP + IMP + L-Aspartate <=> GDP + Orthophosphate + N6-(1,2-Dicarboxyethyl)-AMP (R01135, EC 6.3.4.4). Catalysed by adenylosuccinate synthase: SE_0016.
Step 2: N6-(1,2-Dicarboxyethyl)-AMP => AMP. N6-(1,2-Dicarboxyethyl)-AMP <=> Fumarate + AMP (R01083, EC 4.3.2.2). Catalysed by adenylosuccinate lyase: SE_1593.
Step 3: AMP => ADP. ATP + AMP <=> 2 ADP (R00127, EC 2.7.4.3). Catalysed by adenylate kinase: SE_1802.
Step 4: ADP => ATP. ATP + NDP <=> ADP + Nucleoside triphosphate (R00331, EC 2.7.4.6). Catalysed by nucleoside-diphosphate kinase: SE_1156.

C1-unit interconversion, prokaryotes (module M00140, complete in this genome):
Step 1: Tetrahydrofolate => 5,10-Methylenetetrahydrofolate. 5,10-Methylenetetrahydrofolate + Glycine + H2O <=> Tetrahydrofolate + L-Serine (R00945, EC 2.1.2.1). Catalysed by glycine hydroxymethyltransferase: SE_1710.
Step 2: 5,10-Methylenetetrahydrofolate <=> 5,10-Methenyltetrahydrofolate. 5,10-Methylenetetrahydrofolate + NADP+ <=> 5,10-Methenyltetrahydrofolate + NADPH (R01220, EC 1.5.1.5). Catalysed by methylenetetrahydrofolate dehydrogenase (NADP+) / methenyltetrahydrofolate cyclohydrolase: SE_0761.
Step 3: 5,10-Methenyltetrahydrofolate <=> 10-Formyltetrahydrofolate. 5,10-Methenyltetrahydrofolate + H2O <=> 10-Formyltetrahydrofolate + H+ (R01655, EC 3.5.4.9). Catalysed by methylenetetrahydrofolate dehydrogenase (NADP+) / methenyltetrahydrofolate cyclohydrolase: SE_0761.
Step 4: 10-Formyltetrahydrofolate => Tetrahydrofolate. Tetrahydrofolate + Formate + ATP <=> ADP + Orthophosphate + 10-Formyltetrahydrofolate (R00943, EC 6.3.4.3). Catalysed by formate--tetrahydrofolate ligase: SE_1408.

Lipoic acid biosynthesis, animals and bacteria, octanoyl-ACP => dihydrolipoyl-H => dihydrolipoyl-E2 (module M00883, complete in this genome):
Step 1: Octanoyl-[acp] => [Glycine cleavage system H]-N6-octanoyl-L-lysine. Octanoyl-[acp] + Glycine cleavage system H <=> [Glycine cleavage system H]-N6-octanoyl-L-lysine + Acyl-carrier protein (R12428, EC 2.3.1.181). Catalysed by lipoyl(octanoyl) transferase: SE_1217.
Step 2: [Glycine cleavage system H]-N6-octanoyl-L-lysine => Dihydrolipoylprotein. [Glycine cleavage system H]-N6-octanoyl-L-lysine + [Fe-S] cluster scaffold protein carrying a [4Fe-4S]2+ cluster + 2 S-Adenosyl-L-methionine + 2 Reduced [2Fe-2S] ferredoxin + 8 H+ <=> Dihydrolipoylprotein + [Fe-S] cluster scaffold protein + 2 Hydrogen sulfide + 4 Fe2+ + 2 L-Methionine + 2 5'-Deoxyadenosine + 2 Oxidized [2Fe-2S] ferredoxin (R12424, EC 2.8.1.8). Catalysed by lipoyl synthase: SE_0617.
Step 3: Dihydrolipoylprotein => Enzyme N6-(dihydrolipoyl)lysine. Dihydrolipoylprotein + Lipoyl-carrier protein E2 <=> Glycine cleavage system H + Enzyme N6-(dihydrolipoyl)lysine (R12432, EC 2.3.1.204). Catalysed by lipoyl-[GcvH]:protein N-lipoyltransferase: SE_0360.

Heme biosynthesis, plants and bacteria, glutamate => heme (module M00121, partly present):
Step 1: L-Glutamate => L-Glutamyl-tRNA(Glu). tRNA(Glu) + L-Glutamate + ATP <=> L-Glutamyl-tRNA(Glu) + Diphosphate + AMP (R05578, EC 6.1.1.24). Catalysed by nondiscriminating glutamyl-tRNA synthetase: SE_0290.
Step 2: L-Glutamyl-tRNA(Glu) => (S)-4-Amino-5-oxopentanoate. Reaction R04109 (SE_1347), as in step 1 of module M00926.
Step 3: (S)-4-Amino-5-oxopentanoate => 5-Aminolevulinate. Reaction R02272 (SE_1342, SE_1548), as in step 2 of module M00926.
Step 4: 5-Aminolevulinate => Porphobilinogen. Reaction R00036 (SE_1343), as in step 3 of module M00926.
Step 5: Porphobilinogen => Hydroxymethylbilane. Reaction R00084 (SE_1345), as in step 4 of module M00926.
Step 6: Hydroxymethylbilane => Uroporphyrinogen III. Reaction R03165 (SE_1344), as in step 5 of module M00926.
Step 7: Uroporphyrinogen III => Coproporphyrinogen III. Reaction R03197 (SE_1513), as in step 6 of module M00926.
Step 8: Coproporphyrinogen III => Protoporphyrinogen IX. Reaction R03220 or R06895. No gene is listed for this step.
Step 9: Protoporphyrinogen IX => Protoporphyrin. Protoporphyrinogen IX + 3 Oxygen <=> Protoporphyrin + 3 Hydrogen peroxide (R03222, EC 1.3.3.4). Catalysed by protoporphyrinogen/coproporphyrinogen III oxidase: SE_1511.
Step 10: Protoporphyrin => Heme. Protoporphyrin + Fe2+ <=> Heme + 2 H+ (R00310, EC 4.98.1.1). Catalysed by protoporphyrin/coproporphyrin ferrochelatase: SE_1512.

Pimeloyl-ACP biosynthesis, BioC-BioH pathway, malonyl-ACP => pimeloyl-ACP (module M00572, partly present):
Step 1: Malonyl-[acyl-carrier protein] => Malonyl-[acp] methyl ester. Reaction R09543. No gene is listed for this step.
Step 2: Malonyl-[acp] methyl ester => 3-Ketoglutaryl-[acp] methyl ester. Malonyl-[acp] methyl ester + Malonyl-[acyl-carrier protein] <=> 3-Ketoglutaryl-[acp] methyl ester + CO2 + Acyl-carrier protein (R10115, EC 2.3.1.179). Catalysed by 3-oxoacyl-[acyl-carrier-protein] synthase II: SE_0678.
Step 3: 3-Ketoglutaryl-[acp] methyl ester => 3-Hydroxyglutaryl-[acp] methyl ester. 3-Ketoglutaryl-[acp] methyl ester + NADPH + H+ <=> 3-Hydroxyglutaryl-[acp] methyl ester + NADP+ (R10116, EC 1.1.1.100). Catalysed by 3-oxoacyl-[acyl-carrier protein] reductase: SE_0324, SE_0906, SE_0957.
Step 4: 3-Hydroxyglutaryl-[acp] methyl ester => Enoylglutaryl-[acp] methyl ester. 3-Hydroxyglutaryl-[acp] methyl ester <=> Enoylglutaryl-[acp] methyl ester + H2O (R10117, EC 4.2.1.59). Catalysed by 3-hydroxyacyl-[acyl-carrier-protein] dehydratase: SE_1697.
Step 5: Enoylglutaryl-[acp] methyl ester => Glutaryl-[acp] methyl ester. Enoylglutaryl-[acp] methyl ester + NADPH + H+ <=> Glutaryl-[acp] methyl ester + NADP+ (R10118, EC 1.3.1.10). Catalysed by enoyl-[acyl-carrier protein] reductase I: SE_0712.
Step 6: Glutaryl-[acp] methyl ester => 3-Ketopimeloyl-[acp] methyl ester. Glutaryl-[acp] methyl ester + Malonyl-[acyl-carrier protein] <=> 3-Ketopimeloyl-[acp] methyl ester + CO2 + Acyl-carrier protein (R10119, EC 2.3.1.179). Catalysed by 3-oxoacyl-[acyl-carrier-protein] synthase II: SE_0678.
Step 7: 3-Ketopimeloyl-[acp] methyl ester => 3-Hydroxypimeloyl-[acp] methyl ester. 3-Ketopimeloyl-[acp] methyl ester + NADPH + H+ <=> 3-Hydroxypimeloyl-[acp] methyl ester + NADP+ (R10120, EC 1.1.1.100). Catalysed by 3-oxoacyl-[acyl-carrier protein] reductase: SE_0324, SE_0906, SE_0957.
Step 8: 3-Hydroxypimeloyl-[acp] methyl ester => Enoylpimeloyl-[acp] methyl ester. 3-Hydroxypimeloyl-[acp] methyl ester <=> Enoylpimeloyl-[acp] methyl ester + H2O (R10121, EC 4.2.1.59). Catalysed by 3-hydroxyacyl-[acyl-carrier-protein] dehydratase: SE_1697.
Step 9: Enoylpimeloyl-[acp] methyl ester => Pimeloyl-[acyl-carrier protein] methyl ester. Enoylpimeloyl-[acp] methyl ester + NADPH + H+ <=> Pimeloyl-[acyl-carrier protein] methyl ester + NADP+ (R10122, EC 1.3.1.10). Catalysed by enoyl-[acyl-carrier protein] reductase I: SE_0712.
Step 10: Pimeloyl-[acyl-carrier protein] methyl ester => Pimeloyl-[acyl-carrier protein]. Reaction R09725. No gene is listed for this step.

Siroheme biosynthesis, glutamyl-tRNA => siroheme (module M00846, partly present):
Step 1: L-Glutamyl-tRNA(Glu) => (S)-4-Amino-5-oxopentanoate. Reaction R04109 (SE_1347), as in step 1 of module M00926.
Step 2: (S)-4-Amino-5-oxopentanoate => 5-Aminolevulinate. Reaction R02272 (SE_1342, SE_1548), as in step 2 of module M00926.
Step 3: 5-Aminolevulinate => Porphobilinogen. Reaction R00036 (SE_1343), as in step 3 of module M00926.
Step 4: Porphobilinogen => Hydroxymethylbilane. Reaction R00084 (SE_1345), as in step 4 of module M00926.
Step 5: Hydroxymethylbilane => Uroporphyrinogen III. Reaction R03165 (SE_1344), as in step 5 of module M00926.
Step 6: Uroporphyrinogen III => Precorrin 2. 2 S-Adenosyl-L-methionine + Uroporphyrinogen III <=> 2 S-Adenosyl-L-homocysteine + Precorrin 2 (R03194, EC 2.1.1.107). Catalysed by uroporphyrin-III C-methyltransferase: SE_1976, SE_2178.
Step 7: Precorrin 2 => Sirohydrochlorin. Precorrin 2 + NAD+ <=> Sirohydrochlorin + NADH + H+ (R03947, EC 1.3.1.76). Catalysed by precorrin-2 dehydrogenase: SE_2177.
Step 8: Sirohydrochlorin => Siroheme. Reaction R02864. No gene is listed for this step.

Thiamine biosynthesis, prokaryotes, AIR (+ DXP/glycine) => TMP/TPP (module M00895, partly present):
Step 1: Sulfur-carrier protein => Adenylyl-[sulfur-carrier protein]. Sulfur-carrier protein + ATP <=> Adenylyl-[sulfur-carrier protein] + Diphosphate (R07459, EC 2.7.7.73). Catalysed by sulfur carrier protein ThiS adenylyltransferase: SE_2061.
Step 2: Adenylyl-[sulfur-carrier protein] => Thiocarboxy-[sulfur-carrier protein]. [Enzyme]-S-sulfanylcysteine + Adenylyl-[sulfur-carrier protein] + Reduced acceptor <=> AMP + Thiocarboxy-[sulfur-carrier protein] + [Enzyme]-cysteine + Acceptor (R07461, EC 2.8.1.4). Catalysed by tRNA uracil 4-sulfurtransferase: SE_1391.
Step 3: New starting compound: Glycine => Iminoglycine. Glycine + Oxygen <=> Iminoglycine + Hydrogen peroxide (R07463, EC 1.4.3.19). Catalysed by glycine oxidase: SE_2058.
Step 4: 1-Deoxy-D-xylulose 5-phosphate + Iminoglycine + Thiocarboxy-[sulfur-carrier protein] => 2-[(2R,5Z)-2-Carboxy-4-methylthiazol-5(2H)-ylidene]ethyl phosphate. 1-Deoxy-D-xylulose 5-phosphate + Iminoglycine + Thiocarboxy-[sulfur-carrier protein] <=> 2-[(2R,5Z)-2-Carboxy-4-methylthiazol-5(2H)-ylidene]ethyl phosphate + Sulfur-carrier protein + 2 H2O (R10247, EC 2.8.1.10). Catalysed by thiazole synthase: SE_2060.
Step 5: 2-[(2R,5Z)-2-Carboxy-4-methylthiazol-5(2H)-ylidene]ethyl phosphate <=> 2-(2-Carboxy-4-methylthiazol-5-yl)ethyl phosphate (R09977, EC 5.3.99.10). Catalysed by thiazole tautomerase (transcriptional regulator TenI): SE_2057.
Step 6: New starting compound: Aminoimidazole ribotide => 4-Amino-2-methyl-5-(phosphooxymethyl)pyrimidine. Reaction R03472. No gene is listed for this step.
Step 7: 4-Amino-2-methyl-5-(phosphooxymethyl)pyrimidine => 4-Amino-5-hydroxymethyl-2-methylpyrimidine diphosphate. ATP + 4-Amino-2-methyl-5-(phosphooxymethyl)pyrimidine <=> ADP + 4-Amino-5-hydroxymethyl-2-methylpyrimidine diphosphate (R04509, EC 2.7.4.7). Catalysed by hydroxymethylpyrimidine/phosphomethylpyrimidine kinase: SE_1692.
Step 8: 4-Amino-5-hydroxymethyl-2-methylpyrimidine diphosphate + 2-(2-Carboxy-4-methylthiazol-5-yl)ethyl phosphate => Thiamin monophosphate. 4-Amino-5-hydroxymethyl-2-methylpyrimidine diphosphate + 2-(2-Carboxy-4-methylthiazol-5-yl)ethyl phosphate <=> Thiamin monophosphate + Diphosphate + CO2 (R10712, EC 2.5.1.3). Catalysed by thiamine-phosphate pyrophosphorylase: SE_1690.
Step 9: Thiamin monophosphate => Thiamin diphosphate. Reaction R00617. No gene is listed for this step.

De novo pyrimidine biosynthesis, glutamine (+ PRPP) => UMP (module M00051, partly present):
Step 1: L-Glutamine => Carbamoyl phosphate. 2 ATP + L-Glutamine + HCO3- + H2O <=> 2 ADP + Orthophosphate + L-Glutamate + Carbamoyl phosphate (R00575, EC 6.3.5.5). Catalysed by carbamoyl-phosphate synthase large subunit: SE_0879; carbamoyl-phosphate synthase small subunit: SE_0878.
Step 2: Carbamoyl phosphate => N-Carbamoyl-L-aspartate. Carbamoyl phosphate + L-Aspartate <=> Orthophosphate + N-Carbamoyl-L-aspartate (R01397, EC 2.1.3.2). Catalysed by aspartate carbamoyltransferase catalytic subunit: SE_0876.
Step 3: N-Carbamoyl-L-aspartate => (S)-Dihydroorotate. (S)-Dihydroorotate + H2O <=> N-Carbamoyl-L-aspartate (R01993, EC 3.5.2.3). Catalysed by dihydroorotase: SE_0877.
Step 4: (S)-Dihydroorotate => Orotate. (S)-Dihydroorotate + Fumarate <=> Orotate + Succinate (R01867, EC 1.3.98.1). Catalysed by dihydroorotate dehydrogenase (fumarate): SE_2132.
Step 5: Orotate + 5-Phospho-alpha-D-ribose 1-diphosphate => Orotidine 5'-phosphate. Orotidine 5'-phosphate + Diphosphate <=> Orotate + 5-Phospho-alpha-D-ribose 1-diphosphate (R01870, EC 2.4.2.10). Catalysed by orotate phosphoribosyltransferase: SE_0881.
Step 6: Orotidine 5'-phosphate => UMP. Orotidine 5'-phosphate <=> UMP + CO2 (R00965, EC 4.1.1.23). Catalysed by orotidine-5'-phosphate decarboxylase: SE_0880.

Further reactions:
2-Methoxy-6-all-trans-polyprenyl-1,4-benzoquinol => 5-Methoxy-2-methyl-3-(all-trans-polyprenyl)benzene-1,4-diol. S-Adenosyl-L-methionine + 2-Methoxy-6-all-trans-polyprenyl-1,4-benzoquinol <=> S-Adenosyl-L-homocysteine + 5-Methoxy-2-methyl-3-(all-trans-polyprenyl)benzene-1,4-diol (R09737, EC 2.1.1.201). Catalysed by demethylmenaquinone methyltransferase / 2-methoxy-6-polyprenyl-1,4-benzoquinol methylase: SE_1158.
Nicotinate D-ribonucleotide => Deamino-NAD+. ATP + Nicotinate D-ribonucleotide <=> Diphosphate + Deamino-NAD+ (R03005, EC 2.7.7.18). Catalysed by nicotinate-nucleotide adenylyltransferase: SE_1280.
Deamino-NAD+ => NAD+. ATP + Deamino-NAD+ + Ammonia <=> AMP + Diphosphate + NAD+ (R00189, EC 6.3.1.5). Catalysed by NAD+ synthase: SE_1596.
D-Fructose 6-phosphate => D-Mannose 6-phosphate. D-Mannose 6-phosphate <=> D-Fructose 6-phosphate (R00772, EC 5.3.1.8). Catalysed by mannose-6-phosphate isomerase: SE_1743, SE_2229.
D-Glucose 1-phosphate => UDP-glucose. UTP + D-Glucose 1-phosphate <=> Diphosphate + UDP-glucose (R00289, EC 2.7.7.9). Catalysed by UTP--glucose-1-phosphate uridylyltransferase: SE_2043.
Thiamin monophosphate => Thiamine. Thiamin monophosphate + H2O <=> Thiamine + Orthophosphate (R02135, EC 3.1.3.1). Catalysed by alkaline phosphatase: SE_2197.
Thiamine => Thiamin diphosphate. ATP + Thiamine <=> AMP + Thiamin diphosphate (R00619, EC 2.7.6.2). Catalysed by thiamine pyrophosphokinase: SE_0898.
Pimelate => Pimeloyl-CoA. ATP + Pimelate + CoA <=> AMP + Diphosphate + Pimeloyl-CoA (R03209, EC 6.2.1.14). Catalysed by 6-carboxyhexanoate--CoA ligase: SE_0182.
3-Aminopropanal => beta-Alanine. 3-Aminopropanal + NAD+ + H2O <=> beta-Alanine + NADH + H+ (R00904, EC 1.2.1.3). Catalysed by aldehyde dehydrogenase (NAD+): SE_1720, SE_2071.
8-Amino-7-(carboxyamino)nonanoate => Dethiobiotin. 8-Amino-7-(carboxyamino)nonanoate + ATP <=> Dethiobiotin + ADP + Orthophosphate (R12934, EC 6.3.3.3). Catalysed by dethiobiotin synthetase: SE_0179.
[Lipoyl-carrier protein E2]-N6-octanoyl-L-lysine => Enzyme N6-(dihydrolipoyl)lysine. [Lipoyl-carrier protein E2]-N6-octanoyl-L-lysine + [Fe-S] cluster scaffold protein carrying a [4Fe-4S]2+ cluster + 2 S-Adenosyl-L-methionine + 2 Reduced [2Fe-2S] ferredoxin + 8 H+ <=> Enzyme N6-(dihydrolipoyl)lysine + [Fe-S] cluster scaffold protein + 2 Hydrogen sulfide + 4 Fe2+ + 2 L-Methionine + 2 5'-Deoxyadenosine + 2 Oxidized [2Fe-2S] ferredoxin (R12423, EC 2.8.1.8). Catalysed by lipoyl synthase: SE_0617.
D-Ribose 5-phosphate + D-Glyceraldehyde 3-phosphate + L-Glutamine => Pyridoxal phosphate. D-Ribose 5-phosphate + D-Glyceraldehyde 3-phosphate + L-Glutamine <=> Pyridoxal phosphate + L-Glutamate + 3 H2O + Orthophosphate (R10089, EC 4.3.3.6). Catalysed by pyridoxal 5'-phosphate synthase pdxS subunit: SE_2262; pyridoxal 5'-phosphate synthase pdxT subunit: SE_2261.
Chorismate => 4-Amino-4-deoxychorismate. Chorismate + L-Glutamine <=> 4-Amino-4-deoxychorismate + L-Glutamate (R01716, EC 2.6.1.85). Catalysed by para-aminobenzoate synthetase component II: SE_0488; para-aminobenzoate synthetase component I: SE_0489.
4-Amino-4-deoxychorismate => 4-Aminobenzoate. 4-Amino-4-deoxychorismate <=> 4-Aminobenzoate + Pyruvate (R05553, EC 4.1.3.38). Catalysed by 4-amino-4-deoxychorismate lyase: SE_0490.
Heme => Heme O. Heme + H2O + trans,trans-Farnesyl diphosphate <=> Heme O + Diphosphate (R07411, EC 2.5.1.141). Catalysed by heme o synthase: SE_0815.
Heme O => Heme A. Heme O + H2O + 2 Acceptor <=> Heme A + 2 Reduced acceptor (R07412, EC 1.17.99.9). Catalysed by heme a synthase: SE_0814.
GTP => 7,8-Dihydroneopterin 3'-triphosphate. GTP + H2O <=> 7,8-Dihydroneopterin 3'-triphosphate + Formate (R00424, EC 3.5.4.16). Catalysed by GTP cyclohydrolase IB: SE_0337.
7,8-Dihydroneopterin 3'-triphosphate => 6-Pyruvoyltetrahydropterin. 7,8-Dihydroneopterin 3'-triphosphate <=> 6-Pyruvoyltetrahydropterin + Triphosphate (R04286, EC 4.2.3.12). Catalysed by 6-pyruvoyltetrahydropterin/6-carboxytetrahydropterin synthase: SE_0486.
4-Methyl-5-(2-phosphooxyethyl)thiazole + 4-Amino-5-hydroxymethyl-2-methylpyrimidine diphosphate => Thiamin monophosphate. 4-Amino-5-hydroxymethyl-2-methylpyrimidine diphosphate + 4-Methyl-5-(2-phosphooxyethyl)thiazole <=> Diphosphate + Thiamin monophosphate (R03223, EC 2.5.1.3). Catalysed by thiamine-phosphate pyrophosphorylase: SE_1690.
NAD+ => NADP+. ATP + NAD+ <=> ADP + NADP+ (R00104, EC 2.7.1.23). Catalysed by NAD+ kinase: SE_0696.
Dihydrofolate <=> Folate. Dihydrofolate + NAD+ <=> Folate + NADH + H+ (R02235, EC 1.5.1.3). Catalysed by dihydrofolate reductase: SE_1119.
Folate => Tetrahydrofolate. Tetrahydrofolate + 2 NAD+ <=> Folate + 2 NADH + 2 H+ (R00937, EC 1.5.1.3). Catalysed by dihydrofolate reductase: SE_1119.
Tetrahydrofolate <=> THF-L-glutamate. ATP + Tetrahydrofolate + L-Glutamate <=> ADP + Orthophosphate + THF-L-glutamate (R00942, EC 6.3.2.17). Catalysed by dihydrofolate synthase / folylpolyglutamate synthase: SE_1338.
Folate => Tetrahydrofolate. Tetrahydrofolate + 2 NADP+ <=> Folate + 2 NADPH + 2 H+ (R00940, EC 1.5.1.3). Catalysed by dihydrofolate reductase: SE_1119.
Dihydrofolate <=> Folate. Dihydrofolate + NADP+ <=> Folate + NADPH + H+ (R02236, EC 1.5.1.3). Catalysed by dihydrofolate reductase: SE_1119.
Thiamine => 5-(2-Hydroxyethyl)-4-methylthiazole + 4-Amino-5-hydroxymethyl-2-methylpyrimidine. Thiamine + H2O <=> 4-Amino-5-hydroxymethyl-2-methylpyrimidine + 5-(2-Hydroxyethyl)-4-methylthiazole + H+ (R02133, EC 3.5.99.2). Catalysed by thiaminase (transcriptional activator TenA): SE_1693.
4-Amino-5-hydroxymethyl-2-methylpyrimidine => 4-Amino-2-methyl-5-(phosphooxymethyl)pyrimidine. ATP + 4-Amino-5-hydroxymethyl-2-methylpyrimidine <=> ADP + 4-Amino-2-methyl-5-(phosphooxymethyl)pyrimidine (R03471, EC 2.7.1.49). Catalysed by hydroxymethylpyrimidine/phosphomethylpyrimidine kinase: SE_1692.
5-(2-Hydroxyethyl)-4-methylthiazole => 4-Methyl-5-(2-phosphooxyethyl)thiazole. ATP + 5-(2-Hydroxyethyl)-4-methylthiazole <=> ADP + 4-Methyl-5-(2-phosphooxyethyl)thiazole (R04448, EC 2.7.1.50). Catalysed by hydroxyethylthiazole kinase: SE_1691.
Enzyme N6-(dihydrolipoyl)lysine <=> Enzyme N6-(lipoyl)lysine. Enzyme N6-(dihydrolipoyl)lysine + NAD+ <=> Enzyme N6-(lipoyl)lysine + NADH + H+ (R07618, EC 1.8.1.4). Catalysed by dihydrolipoyl dehydrogenase: SE_0077, SE_0253, SE_0794, SE_1199.
Pyridoxal <=> Pyridoxal phosphate. ATP + Pyridoxal <=> ADP + Pyridoxal phosphate (R00174, EC 2.7.1.35). Catalysed by pyridoxine kinase: SE_0349.
L-Methionine => S-Adenosyl-L-methionine. Orthophosphate + Diphosphate + S-Adenosyl-L-methionine <=> ATP + L-Methionine + H2O (R00177, EC 2.5.1.6). Catalysed by S-adenosylmethionine synthetase: SE_1458.
Nicotinate => Nicotinate D-ribonucleotide. Nicotinate D-ribonucleotide + Diphosphate + ADP + Orthophosphate <=> Nicotinate + 5-Phospho-alpha-D-ribose 1-diphosphate + ATP + H2O + H+ (R01724, EC 6.3.4.21). Catalysed by nicotinate phosphoribosyltransferase: SE_1597.
Pyridoxine <=> Pyridoxine phosphate. ATP + Pyridoxine <=> ADP + Pyridoxine phosphate (R01909, EC 2.7.1.35). Catalysed by pyridoxine kinase: SE_0349.
L-Cysteine => [Enzyme]-S-sulfanylcysteine. [Enzyme]-cysteine + L-Cysteine <=> [Enzyme]-S-sulfanylcysteine + L-Alanine (R07460, EC 2.8.1.7). Catalysed by cysteine desulfurase: SE_1305, SE_1392.
Octanoic acid => [Lipoyl-carrier protein E2]-N6-octanoyl-L-lysine. ATP + Octanoic acid + Lipoyl-carrier protein E2 <=> [Lipoyl-carrier protein E2]-N6-octanoyl-L-lysine + AMP + Diphosphate (R12429, EC 6.3.1.20). Catalysed by lipoate---protein ligase: SE_0728.
7,8-Dihydrobiopterin => Tetrahydrobiopterin. Tetrahydrobiopterin + NADP+ <=> 7,8-Dihydrobiopterin + NADPH + H+ (R11765, EC 1.5.1.3). Catalysed by dihydrofolate reductase: SE_1119.
THF-polyglutamate <=> THF-polyglutamate. ATP + THF-polyglutamate(n) + L-Glutamate <=> ADP + Orthophosphate + THF-polyglutamate(n+1) (R04241, EC 6.3.2.17). Catalysed by dihydrofolate synthase / folylpolyglutamate synthase: SE_1338.

Modules complete in this genome:
Riboflavin biosynthesis, plants and bacteria, GTP => riboflavin/FMN/FAD (M00125)
Tetrahydrofolate biosynthesis, GTP => THF (M00126)
Adenine ribonucleotide biosynthesis, IMP => ADP,ATP (M00049)
Pyrimidine ribonucleotide biosynthesis, UMP => UDP/UTP,CDP/CTP (M00052)
C1-unit interconversion, prokaryotes (M00140)
Menaquinone biosynthesis, chorismate (+ polyprenyl-PP) => menaquinol (M00116)
Pantothenate biosynthesis, valine/L-aspartate => pantothenate (M00119)
Coenzyme A biosynthesis, pantothenate => CoA (M00120)
Biotin biosynthesis, pimeloyl-ACP/CoA => biotin (M00123)
Biotin biosynthesis, BioW pathway, pimelate => pimeloyl-CoA => biotin (M00577)
Lipoic acid biosynthesis, animals and bacteria, octanoyl-ACP => dihydrolipoyl-H => dihydrolipoyl-E2 (M00883)
Molybdenum cofactor biosynthesis, GTP => molybdenum cofactor (M00880)
Heme biosynthesis, bacteria, glutamyl-tRNA => coproporphyrin III => heme (M00926)
Pyridoxal phosphate biosynthesis, R5P + glyceraldehyde-3P + glutamine => pyridoxal-P (M00916)
